One subsystem of SRR9274743.asm1 (Gibbons-Lab/2021_microbiome_course_data), a genome-scale metabolic model of an organism or community that the file does not name: 5 reactions and 6 genes.
The model file names no subsystems; reactions are grouped by the subsystem or pathway that their identifiers have in BiGG, VMH, KEGG or MetaCyc, so a group may be only a fragment of its pathway.

- Calcium [cytosol] + Sodium [extracellular space] ⇌ Calcium [extracellular space] + Sodium [cytosol]. CAt6, encoded by k141_2132_128.
- Beta D-Galactose [extracellular space] + H+ [extracellular space] → Beta D-Galactose [cytosol] + H+ [cytosol]. GALt2_3, no gene assigned.
- H+ [extracellular space] + Sodium [extracellular space] → H+ [cytosol] + Sodium [cytosol]. NAt6, encoded by k141_1220_9 or k141_1259_49 or k141_1259_93.
- H+ [extracellular space] + D-Sorbitol [extracellular space] → H+ [cytosol] + D-Sorbitol [cytosol]. D sorbitol transport in via proton symport, encoded by k141_1810_2.
- Sodium [extracellular space] + Phosphate [extracellular space] → Sodium [cytosol] + Phosphate [cytosol]. Major Facilitator(MFS) TCDB:2.A.1.14.6, encoded by k141_721_22.

Subsystem: Secondary transporters